Folate metabolism in Homo sapiens
Subsystem of ecModel_batch (SysBioChalmers/EnzymeConstrained_humanModels), a genome-scale metabolic model of Homo sapiens. It holds 124 reactions and 31 genes.

- folate + NADPH => pmet_HMR_4656 in the mitochondria. (arm), encoded by DHFR2 or DHFR.
- 5.4466e-06 prot_Q86XF0 [extracellular] + pmet_HMR_4656 [mitochondria] => dihydrofolate [mitochondria] + NADP+ [mitochondria]. (No1), encoded by DHFR2.
- dihydrofolate + H+ + NADPH => pmet_HMR_4335 in the mitochondria. (arm), encoded by DHFR2 or DHFR.
- 5.4466e-06 prot_Q86XF0 [extracellular] + pmet_HMR_4335 [mitochondria] => NADP+ [mitochondria] + THF [mitochondria]. (No1), encoded by DHFR2.
- glycine [mitochondria] + NAD+ [mitochondria] + THF [mitochondria] + 4.8393e-07 prot_P09622 [extracellular] + 4.8393e-07 prot_P23378 [extracellular] + 4.8393e-07 prot_P23434 [extracellular] + 4.8393e-07 prot_P48728 [extracellular] => 5,10-methylene-THF [mitochondria] + CO2 [mitochondria] + H+ [mitochondria] + NADH [mitochondria] + NH3 [mitochondria]. (No1), encoded by DLD and GCSH and AMT and GLDC.
- 5,10-methylene-THF + NAD+ => pmet_HMR_4440_REV in the mitochondria. (reversible) (arm), encoded by MTHFD2 or PRPF31 or MTHFD2L or ENSG00000274144 or ENSG00000274651 or ENSG00000274894 or ENSG00000275117 or ENSG00000275885 or ENSG00000276421 or ENSG00000277154 or ENSG00000277707 or ENSG00000277953.
- 2.073e-06 prot_P13995 [extracellular] + pmet_HMR_4440_REV [mitochondria] => 5,10-methenyl-THF [mitochondria] + NADH [mitochondria]. (reversible) (No1), encoded by MTHFD2.
- 5,10-methenyl-THF + NADH => pmet_HMR_4440 in the mitochondria. (arm), encoded by MTHFD2 or PRPF31 or MTHFD2L or ENSG00000274144 or ENSG00000274651 or ENSG00000274894 or ENSG00000275117 or ENSG00000275885 or ENSG00000276421 or ENSG00000277154 or ENSG00000277707 or ENSG00000277953.
- 2.073e-06 prot_P13995 [extracellular] + pmet_HMR_4440 [mitochondria] => 5,10-methylene-THF [mitochondria] + NAD+ [mitochondria]. (No1), encoded by MTHFD2.
- 5,10-methylene-THF + NADP+ => pmet_HMR_4444_REV in the mitochondria. (reversible) (arm), encoded by MTHFD2 or MTHFD1 or MTHFD1L.
- 2.073e-06 prot_P13995 [extracellular] + pmet_HMR_4444_REV [mitochondria] => 5,10-methenyl-THF [mitochondria] + NADPH [mitochondria]. (reversible) (No1), encoded by MTHFD2.
- 5,10-methenyl-THF + NADPH => pmet_HMR_4444 in the mitochondria. (arm), encoded by MTHFD2 or MTHFD1 or MTHFD1L.
- 2.073e-06 prot_P13995 [extracellular] + pmet_HMR_4444 [mitochondria] => 5,10-methylene-THF [mitochondria] + NADP+ [mitochondria]. (No1), encoded by MTHFD2.
- 2.073e-06 prot_P11586 [extracellular] + pmet_HMR_4444 [mitochondria] => 5,10-methylene-THF [mitochondria] + NADP+ [mitochondria]. (No2), encoded by MTHFD1.
- 1.7361e-05 prot_Q6UB35 [extracellular] + pmet_HMR_4444 [mitochondria] => 5,10-methylene-THF [mitochondria] + NADP+ [mitochondria]. (No3), encoded by MTHFD1L.
- 5,10-methenyl-THF [mitochondria] + H2O [mitochondria] + 3.0899e-07 prot_P09622 [extracellular] + 3.0899e-07 prot_P23378 [extracellular] + 3.0899e-07 prot_P23434 [extracellular] + 3.0899e-07 prot_P48728 [extracellular] => 5-formyl-THF [mitochondria] + H+ [mitochondria]. (No1), encoded by DLD and GCSH and AMT and GLDC.
- 5-formyl-THF [mitochondria] + ATP [mitochondria] + 0.00027778 prot_P49914 [extracellular] => 5,10-methenyl-THF [mitochondria] + ADP [mitochondria] + Pi [mitochondria]. (No1), encoded by MTHFS.
- 5,10-methenyl-THF + H2O => pmet_HMR_4505_REV in the mitochondria. (reversible) (arm), encoded by MTHFD2 or MTHFD1L or MTHFD2L.
- 2.073e-06 prot_P13995 [extracellular] + pmet_HMR_4505_REV [mitochondria] => 10-formyl-THF [mitochondria] + H+ [mitochondria]. (reversible) (No1), encoded by MTHFD2.
- 10-formyl-THF + H+ => pmet_HMR_4505 in the mitochondria. (arm), encoded by MTHFD2 or MTHFD1L or MTHFD2L.
- 2.073e-06 prot_P13995 [extracellular] + pmet_HMR_4505 [mitochondria] => 5,10-methenyl-THF [mitochondria] + H2O [mitochondria]. (No1), encoded by MTHFD2.
- 1.7361e-05 prot_Q6UB35 [extracellular] + pmet_HMR_4505 [mitochondria] => 5,10-methenyl-THF [mitochondria] + H2O [mitochondria]. (No2), encoded by MTHFD1L.
- 2.073e-06 prot_Q9H903 [extracellular] + pmet_HMR_4505 [mitochondria] => 5,10-methenyl-THF [mitochondria] + H2O [mitochondria]. (No3), encoded by MTHFD2L.
- 10-formyl-THF [mitochondria] + 4 ATP [mitochondria] + 4 glutamate [mitochondria] + 0.00023742 prot_Q05932 [extracellular] => 10-formyl-THF-glu(5) [mitochondria] + 4 ADP [mitochondria] + 4 H+ [mitochondria] + 4 Pi [mitochondria]. (No1), encoded by FPGS.
- 10-formyl-THF-glu(5) [mitochondria] + ATP [mitochondria] + glutamate [mitochondria] + 0.00023742 prot_Q05932 [extracellular] => 10-formyl-THF-glu(6) [mitochondria] + ADP [mitochondria] + H+ [mitochondria] + Pi [mitochondria]. (No1), encoded by FPGS.
- 10-formyl-THF-glu(6) [mitochondria] + ATP [mitochondria] + glutamate [mitochondria] + 0.00023742 prot_Q05932 [extracellular] => 10-formyl-THF-glu(7) [mitochondria] + ADP [mitochondria] + H+ [mitochondria] + Pi [mitochondria]. (No1), encoded by FPGS.
- 1.7361e-05 prot_Q6UB35 [extracellular] + pmet_HMR_4505_REV [mitochondria] => 10-formyl-THF [mitochondria] + H+ [mitochondria]. (reversible) (No2), encoded by MTHFD1L.
- 2.073e-06 prot_Q9H903 [extracellular] + pmet_HMR_4505_REV [mitochondria] => 10-formyl-THF [mitochondria] + H+ [mitochondria]. (reversible) (No3), encoded by MTHFD2L.
- 2.7778e-05 prot_P11586 [extracellular] + pmet_HMR_4444_REV [mitochondria] => 5,10-methenyl-THF [mitochondria] + NADPH [mitochondria]. (reversible) (No2), encoded by MTHFD1.
- 1.7361e-05 prot_Q6UB35 [extracellular] + pmet_HMR_4444_REV [mitochondria] => 5,10-methenyl-THF [mitochondria] + NADPH [mitochondria]. (reversible) (No3), encoded by MTHFD1L.
- pmet_HMR_4440 [mitochondria] + 2.073e-06 prot_Q8WWY3 [extracellular] => 5,10-methylene-THF [mitochondria] + NAD+ [mitochondria]. (No2), encoded by PRPF31.
- 2.073e-06 prot_Q9H903 [extracellular] + pmet_HMR_4440 [mitochondria] => 5,10-methylene-THF [mitochondria] + NAD+ [mitochondria]. (No3), encoded by MTHFD2L.
- 2.073e-06 prot_Q8WWY3 [extracellular] + pmet_HMR_4440_REV [mitochondria] => 5,10-methenyl-THF [mitochondria] + NADH [mitochondria]. (reversible) (No2), encoded by PRPF31.
- 2.073e-06 prot_Q9H903 [extracellular] + pmet_HMR_4440_REV [mitochondria] => 5,10-methenyl-THF [mitochondria] + NADH [mitochondria]. (reversible) (No3), encoded by MTHFD2L.
- ATP + formate + THF => pmet_HMR_4340 in the mitochondria. (arm), encoded by MTHFD2 or MTHFD1L or MTHFD2L.
- pmet_HMR_4340 [mitochondria] + 2.073e-06 prot_P13995 [extracellular] => 10-formyl-THF [mitochondria] + ADP [mitochondria] + Pi [mitochondria]. (No1), encoded by MTHFD2.
- pmet_HMR_4340 [mitochondria] + 4.5687e-05 prot_Q6UB35 [extracellular] => 10-formyl-THF [mitochondria] + ADP [mitochondria] + Pi [mitochondria]. (No2), encoded by MTHFD1L.
- pmet_HMR_4340 [mitochondria] + 2.073e-06 prot_Q9H903 [extracellular] => 10-formyl-THF [mitochondria] + ADP [mitochondria] + Pi [mitochondria]. (No3), encoded by MTHFD2L.
- 4 ATP [mitochondria] + 4 glutamate [mitochondria] + THF [mitochondria] + 0.00023742 prot_Q05932 [extracellular] => 4 ADP [mitochondria] + 4 H+ [mitochondria] + pentaglutamyl-folate(THF) [mitochondria] + 4 Pi [mitochondria]. (No1), encoded by FPGS.
- ATP [mitochondria] + glutamate [mitochondria] + pentaglutamyl-folate(THF) [mitochondria] + 0.00023742 prot_Q05932 [extracellular] => ADP [mitochondria] + H+ [mitochondria] + hexaglutamyl-folate(THF) [mitochondria] + Pi [mitochondria]. (No1), encoded by FPGS.
- ATP [mitochondria] + glutamate [mitochondria] + hexaglutamyl-folate(THF) [mitochondria] + 0.00023742 prot_Q05932 [extracellular] => ADP [mitochondria] + H+ [mitochondria] + heptaglutamyl-folate(THF) [mitochondria] + Pi [mitochondria]. (No1), encoded by FPGS.
- NADP+ + THF => pmet_HMR_4335_REV in the mitochondria. (reversible) (arm), encoded by DHFR2 or DHFR.
- 5.4466e-06 prot_Q86XF0 [extracellular] + pmet_HMR_4335_REV [mitochondria] => dihydrofolate [mitochondria] + H+ [mitochondria] + NADPH [mitochondria]. (reversible) (No1), encoded by DHFR2.
- 4 ATP [mitochondria] + dihydrofolate [mitochondria] + 4 glutamate [mitochondria] + 0.00023742 prot_Q05932 [extracellular] => 4 ADP [mitochondria] + 4 H+ [mitochondria] + pentaglutamyl-folate(DHF) [mitochondria] + 4 Pi [mitochondria]. (No1), encoded by FPGS.
- ATP [mitochondria] + glutamate [mitochondria] + pentaglutamyl-folate(DHF) [mitochondria] + 0.00023742 prot_Q05932 [extracellular] => ADP [mitochondria] + H+ [mitochondria] + hexaglutamyl-folate(DHF) [mitochondria] + Pi [mitochondria]. (No1), encoded by FPGS.
- ATP [mitochondria] + glutamate [mitochondria] + hexaglutamyl-folate(DHF) [mitochondria] + 0.00023742 prot_Q05932 [extracellular] => ADP [mitochondria] + H+ [mitochondria] + heptaglutamyl-folate(DHF) [mitochondria] + Pi [mitochondria]. (No1), encoded by FPGS.
- 5.4466e-06 prot_P00374 [extracellular] + pmet_HMR_4335_REV [mitochondria] => dihydrofolate [mitochondria] + H+ [mitochondria] + NADPH [mitochondria]. (reversible) (No2), encoded by DHFR.
- 5.4466e-06 prot_P00374 [extracellular] + pmet_HMR_4335 [mitochondria] => NADP+ [mitochondria] + THF [mitochondria]. (No2), encoded by DHFR.
- 5.4466e-06 prot_P00374 [extracellular] + pmet_HMR_4656 [mitochondria] => dihydrofolate [mitochondria] + NADP+ [mitochondria]. (No2), encoded by DHFR.
- 5-formyl-THF [cytosol] + glutamate [cytosol] + 0.014393 prot_O95954 [extracellular] => N-formimino-L-glutamate [cytosol] + THF [cytosol]. (No1), encoded by FTCD.
- ATP [cytosol] + formate [cytosol] + THF [cytosol] + 4.5687e-05 prot_P11586 [extracellular] => 10-formyl-THF [cytosol] + ADP [cytosol] + Pi [cytosol]. (No1), encoded by MTHFD1.
- 10-formyl-THF + H2O + NADP+ => pmet_HMR_4336 in the cytosol. (arm), encoded by ALDH1L2 or ALDH1L1.
- pmet_HMR_4336 [cytosol] + 0.00027778 prot_Q3SY69 [extracellular] => CO2 [cytosol] + H+ [cytosol] + NADPH [cytosol] + THF [cytosol]. (No1), encoded by ALDH1L2.
- 4 ATP [cytosol] + 4 glutamate [cytosol] + THF [cytosol] + 0.00023742 prot_Q05932 [extracellular] => 4 ADP [cytosol] + 4 H+ [cytosol] + pentaglutamyl-folate(THF) [cytosol] + 4 Pi [cytosol]. (No1), encoded by FPGS.
- ATP [cytosol] + glutamate [cytosol] + pentaglutamyl-folate(THF) [cytosol] + 0.00023742 prot_Q05932 [extracellular] => ADP [cytosol] + H+ [cytosol] + hexaglutamyl-folate(THF) [cytosol] + Pi [cytosol]. (No1), encoded by FPGS.
- ATP [cytosol] + glutamate [cytosol] + hexaglutamyl-folate(THF) [cytosol] + 0.00023742 prot_Q05932 [extracellular] => ADP [cytosol] + H+ [cytosol] + heptaglutamyl-folate(THF) [cytosol] + Pi [cytosol]. (No1), encoded by FPGS.
- NAD+ + THF => pmet_HMR_4332_REV in the cytosol. (reversible) (arm), encoded by DHFR2 or DHFR.
- 5.4466e-06 prot_Q86XF0 [extracellular] + pmet_HMR_4332_REV [cytosol] => dihydrofolate [cytosol] + H+ [cytosol] + NADH [cytosol]. (reversible) (No1), encoded by DHFR2.
- dihydrofolate + H+ + NADH => pmet_HMR_4332 in the cytosol. (arm), encoded by DHFR2 or DHFR.
- pmet_HMR_4332 [cytosol] + 5.4466e-06 prot_Q86XF0 [extracellular] => NAD+ [cytosol] + THF [cytosol]. (No1), encoded by DHFR2.
- NADP+ + THF => pmet_HMR_4333_REV in the cytosol. (reversible) (arm), encoded by DHFR2 or DHFR.
- 5.4466e-06 prot_Q86XF0 [extracellular] + pmet_HMR_4333_REV [cytosol] => dihydrofolate [cytosol] + H+ [cytosol] + NADPH [cytosol]. (reversible) (No1), encoded by DHFR2.
- dihydrofolate + H+ + NADPH => pmet_HMR_4333 in the cytosol. (arm), encoded by DHFR2 or DHFR.
- 5.4466e-06 prot_Q86XF0 [extracellular] + pmet_HMR_4333 [cytosol] => NADP+ [cytosol] + THF [cytosol]. (No1), encoded by DHFR2.
- 5.4466e-06 prot_P00374 [extracellular] + pmet_HMR_4333 [cytosol] => NADP+ [cytosol] + THF [cytosol]. (No2), encoded by DHFR.
- 4 ATP [cytosol] + dihydrofolate [cytosol] + 4 glutamate [cytosol] + 0.00023742 prot_Q05932 [extracellular] => 4 ADP [cytosol] + 4 H+ [cytosol] + pentaglutamyl-folate(DHF) [cytosol] + 4 Pi [cytosol]. (No1), encoded by FPGS.
- ATP [cytosol] + glutamate [cytosol] + pentaglutamyl-folate(DHF) [cytosol] + 0.00023742 prot_Q05932 [extracellular] => ADP [cytosol] + H+ [cytosol] + hexaglutamyl-folate(DHF) [cytosol] + Pi [cytosol]. (No1), encoded by FPGS.
- ATP [cytosol] + glutamate [cytosol] + hexaglutamyl-folate(DHF) [cytosol] + 0.00023742 prot_Q05932 [extracellular] => ADP [cytosol] + H+ [cytosol] + heptaglutamyl-folate(DHF) [cytosol] + Pi [cytosol]. (No1), encoded by FPGS.
- dihydrofolate + NAD+ => pmet_HMR_4654_REV in the cytosol. (reversible) (arm), encoded by DHFR2 or DHFR.
- 5.4466e-06 prot_Q86XF0 [extracellular] + pmet_HMR_4654_REV [cytosol] => folate [cytosol] + NADH [cytosol]. (reversible) (No1), encoded by DHFR2.
- folate + NADH => pmet_HMR_4654 in the cytosol. (arm), encoded by DHFR2 or DHFR.
- 0.0002572 prot_Q86XF0 [extracellular] + pmet_HMR_4654 [cytosol] => dihydrofolate [cytosol] + NAD+ [cytosol]. (No1), encoded by DHFR2.
- dihydrofolate + NADP+ => pmet_HMR_4655_REV in the cytosol. (reversible) (arm), encoded by DHFR2 or DHFR.
- 5.4466e-06 prot_Q86XF0 [extracellular] + pmet_HMR_4655_REV [cytosol] => folate [cytosol] + NADPH [cytosol]. (reversible) (No1), encoded by DHFR2.
- folate + NADPH => pmet_HMR_4655 in the cytosol. (arm), encoded by DHFR2 or DHFR.
- 5.4466e-06 prot_Q86XF0 [extracellular] + pmet_HMR_4655 [cytosol] => dihydrofolate [cytosol] + NADP+ [cytosol]. (No1), encoded by DHFR2.
- 5.4466e-06 prot_P00374 [extracellular] + pmet_HMR_4655 [cytosol] => dihydrofolate [cytosol] + NADP+ [cytosol]. (No2), encoded by DHFR.
- 5.4466e-06 prot_P00374 [extracellular] + pmet_HMR_4655_REV [cytosol] => folate [cytosol] + NADPH [cytosol]. (reversible) (No2), encoded by DHFR.
- 0.0002572 prot_P00374 [extracellular] + pmet_HMR_4654 [cytosol] => dihydrofolate [cytosol] + NAD+ [cytosol]. (No2), encoded by DHFR.
- 5.4466e-06 prot_P00374 [extracellular] + pmet_HMR_4654_REV [cytosol] => folate [cytosol] + NADH [cytosol]. (reversible) (No2), encoded by DHFR.
- 5.4466e-06 prot_P00374 [extracellular] + pmet_HMR_4333_REV [cytosol] => dihydrofolate [cytosol] + H+ [cytosol] + NADPH [cytosol]. (reversible) (No2), encoded by DHFR.
- pmet_HMR_4332 [cytosol] + 5.4466e-06 prot_P00374 [extracellular] => NAD+ [cytosol] + THF [cytosol]. (No2), encoded by DHFR.
- 5.4466e-06 prot_P00374 [extracellular] + pmet_HMR_4332_REV [cytosol] => dihydrofolate [cytosol] + H+ [cytosol] + NADH [cytosol]. (reversible) (No2), encoded by DHFR.
- pmet_HMR_4336 [cytosol] + 0.00027778 prot_O75891 [extracellular] => CO2 [cytosol] + H+ [cytosol] + NADPH [cytosol] + THF [cytosol]. (No2), encoded by ALDH1L1.
- 10-formyl-THF [cytosol] + H+ [cytosol] + 2.073e-06 prot_P11586 [extracellular] => 5,10-methenyl-THF [cytosol] + H2O [cytosol]. (No1), encoded by MTHFD1.
- 5,10-methenyl-THF [cytosol] + NH3 [cytosol] + 0.014393 prot_O95954 [extracellular] => 5-formiminotetrahydrofolate [cytosol] + H+ [cytosol]. (No1), encoded by FTCD.
- 5-formiminotetrahydrofolate [cytosol] + H+ [cytosol] + 0.014393 prot_O95954 [extracellular] => 5,10-methenyl-THF [cytosol] + NH3 [cytosol]. (reversible) (No1), encoded by FTCD.
- 5,10-methenyl-THF [cytosol] + NADPH [cytosol] + 2.073e-06 prot_P11586 [extracellular] => 5,10-methylene-THF [cytosol] + NADP+ [cytosol]. (No1), encoded by MTHFD1.
- 5,10-methylene-THF [cytosol] + 2 H+ [cytosol] + NADPH [cytosol] + 1.7361e-06 prot_P42898 [extracellular] => 5-methyl-THF [cytosol] + NADP+ [cytosol]. (No1), encoded by MTHFR.
- 5,10-methylene-THF [cytosol] + 2 H+ [cytosol] + NADH [cytosol] + 1.7361e-06 prot_P42898 [extracellular] => 5-methyl-THF [cytosol] + NAD+ [cytosol]. (No1), encoded by MTHFR.
- 5,10-methylene-THF [cytosol] + NADP+ [cytosol] + 2.7778e-05 prot_P11586 [extracellular] => 5,10-methenyl-THF [cytosol] + NADPH [cytosol]. (reversible) (No1), encoded by MTHFD1.
- 5,10-methenyl-THF [cytosol] + NADH [cytosol] + 2.073e-06 prot_P11586 [extracellular] => 5,10-methylene-THF [cytosol] + NAD+ [cytosol]. (No1), encoded by MTHFD1.
- 5,10-methylene-THF [cytosol] + NAD+ [cytosol] + 2.0425e-06 prot_P11586 [extracellular] => 5,10-methenyl-THF [cytosol] + NADH [cytosol]. (reversible) (No1), encoded by MTHFD1.
- 5,10-methenyl-THF [cytosol] + H2O [cytosol] + 2.073e-06 prot_P11586 [extracellular] => 10-formyl-THF [cytosol] + H+ [cytosol]. (reversible) (No1), encoded by MTHFD1.
- 10-formyl-THF [cytosol] + 4 ATP [cytosol] + 4 glutamate [cytosol] + 0.00023742 prot_Q05932 [extracellular] => 10-formyl-THF-glu(5) [cytosol] + 4 ADP [cytosol] + 4 H+ [cytosol] + 4 Pi [cytosol]. (No1), encoded by FPGS.
- 10-formyl-THF-glu(5) [cytosol] + ATP [cytosol] + glutamate [cytosol] + 0.00023742 prot_Q05932 [extracellular] => 10-formyl-THF-glu(6) [cytosol] + ADP [cytosol] + H+ [cytosol] + Pi [cytosol]. (No1), encoded by FPGS.
- 10-formyl-THF-glu(6) [cytosol] + ATP [cytosol] + glutamate [cytosol] + 0.00023742 prot_Q05932 [extracellular] => 10-formyl-THF-glu(7) [cytosol] + ADP [cytosol] + H+ [cytosol] + Pi [cytosol]. (No1), encoded by FPGS.
- GTP [cytosol] + H2O [cytosol] + 0.39683 prot_Q9NZB8 [extracellular] => cPMP [cytosol] + PPi [cytosol]. (No1), encoded by MOCS1.
- cPMP [cytosol] + 2 PAPS [cytosol] + 1.213e-06 prot_O96007 [extracellular] => molybdopterin [cytosol] + 2 PAP [cytosol]. (No1), encoded by MOCS2.
- ATP [cytosol] + H+ [cytosol] + molybdopterin [cytosol] + 0.23148 prot_Q9NQX3 [extracellular] => adenylated molybdopterin [cytosol] + PPi [cytosol]. (No1), encoded by GPHN.
- 10-formyl-THF-glu(7) + H2O + 5.763e-06 prot_Q92820 => 10-formyl-THF-glu(6) + glutamate in the extracellular. (No1), encoded by GGH.
- 10-formyl-THF-glu(6) + H2O + 5.763e-06 prot_Q92820 => 10-formyl-THF-glu(5) + glutamate in the extracellular. (No1), encoded by GGH.
- 10-formyl-THF-glu(5) + 4 H2O + 5.763e-06 prot_Q92820 => 10-formyl-THF + 4 glutamate in the extracellular. (No1), encoded by GGH.
- 10-formyl-THF-glu(7) [lysosome] + H2O [lysosome] + 5.763e-06 prot_Q92820 [extracellular] => 10-formyl-THF-glu(6) [lysosome] + glutamate [lysosome]. (No1), encoded by GGH.
- 10-formyl-THF-glu(6) [lysosome] + H2O [lysosome] + 5.763e-06 prot_Q92820 [extracellular] => 10-formyl-THF-glu(5) [lysosome] + glutamate [lysosome]. (No1), encoded by GGH.
- 10-formyl-THF-glu(5) [lysosome] + 4 H2O [lysosome] + 5.763e-06 prot_Q92820 [extracellular] => 10-formyl-THF [lysosome] + 4 glutamate [lysosome]. (No1), encoded by GGH.
- H2O + heptaglutamyl-folate(DHF) + 5.763e-06 prot_Q92820 => glutamate + hexaglutamyl-folate(DHF) in the extracellular. (No1), encoded by GGH.
- H2O + hexaglutamyl-folate(DHF) + 5.763e-06 prot_Q92820 => glutamate + pentaglutamyl-folate(DHF) in the extracellular. (No1), encoded by GGH.
- 4 H2O + pentaglutamyl-folate(DHF) + 5.763e-06 prot_Q92820 => dihydrofolate + 4 glutamate in the extracellular. (No1), encoded by GGH.
- H2O [lysosome] + heptaglutamyl-folate(DHF) [lysosome] + 5.763e-06 prot_Q92820 [extracellular] => glutamate [lysosome] + hexaglutamyl-folate(DHF) [lysosome]. (No1), encoded by GGH.
- H2O [lysosome] + hexaglutamyl-folate(DHF) [lysosome] + 5.763e-06 prot_Q92820 [extracellular] => glutamate [lysosome] + pentaglutamyl-folate(DHF) [lysosome]. (No1), encoded by GGH.
- 4 H2O [lysosome] + pentaglutamyl-folate(DHF) [lysosome] + 5.763e-06 prot_Q92820 [extracellular] => dihydrofolate [lysosome] + 4 glutamate [lysosome]. (No1), encoded by GGH.
- H2O + heptaglutamyl-folate(THF) + 5.763e-06 prot_Q92820 => glutamate + hexaglutamyl-folate(THF) in the extracellular. (No1), encoded by GGH.
- H2O + hexaglutamyl-folate(THF) + 5.763e-06 prot_Q92820 => glutamate + pentaglutamyl-folate(THF) in the extracellular. (No1), encoded by GGH.
- 4 H2O + pentaglutamyl-folate(THF) + 5.763e-06 prot_Q92820 => 4 glutamate + THF in the extracellular. (No1), encoded by GGH.
- H2O [lysosome] + heptaglutamyl-folate(THF) [lysosome] + 5.763e-06 prot_Q92820 [extracellular] => glutamate [lysosome] + hexaglutamyl-folate(THF) [lysosome]. (No1), encoded by GGH.
- H2O [lysosome] + hexaglutamyl-folate(THF) [lysosome] + 5.763e-06 prot_Q92820 [extracellular] => glutamate [lysosome] + pentaglutamyl-folate(THF) [lysosome]. (No1), encoded by GGH.
- 4 H2O [lysosome] + pentaglutamyl-folate(THF) [lysosome] + 5.763e-06 prot_Q92820 [extracellular] => 4 glutamate [lysosome] + THF [lysosome]. (No1), encoded by GGH.
- 5-formyl-THF [cytosol] + ATP [cytosol] + 0.00027778 prot_P49914 [extracellular] => 5,10-methenyl-THF [cytosol] + ADP [cytosol] + Pi [cytosol]. (No1), encoded by MTHFS.
- formate + NAD+ => pmet_HMR_8758 in the cytosol. (arm), encoded by ALDH1L2 or ALDH1L1.
- 0.00027778 prot_Q3SY69 [extracellular] + pmet_HMR_8758 [cytosol] => CO2 [cytosol] + NADH [cytosol]. (No1), encoded by ALDH1L2.
- 0.00027778 prot_O75891 [extracellular] + pmet_HMR_8758 [cytosol] => CO2 [cytosol] + NADH [cytosol]. (No2), encoded by ALDH1L1.
- dihydrobiopterin [cytosol] + H+ [cytosol] + NADH [cytosol] + 9.9206e-07 prot_P09417 [extracellular] => NAD+ [cytosol] + tetrahydrobiopterin [cytosol]. (No1), encoded by QDPR.
- NAD+ [cytosol] + tetrahydrobiopterin [cytosol] + 1.3889e-06 prot_P09417 [extracellular] => dihydrobiopterin [cytosol] + H+ [cytosol] + NADH [cytosol]. (reversible) (No1), encoded by QDPR.